One subsystem of SRR9222458.asm1 (Gibbons-Lab/2021_microbiome_course_data), a genome-scale metabolic model of an organism or community that the file does not name: 7 reactions and 7 genes.
The model file names no subsystems; reactions are grouped by the subsystem or pathway that their identifiers have in BiGG, VMH, KEGG or MetaCyc, so a group may be only a fragment of its pathway.

reaction | equation | compartment | EC | gene rule | PMID
Galactose-6-phosphate isomerase | D-Galactose 6-phosphate <=> D-Tagatose 6-phosphate | cytosol | - | k141_61_23 | -
CT6PT | CTP + D-Tagatose 6-phosphate => CDP + H+ + D-Tagatose 1,6-biphosphate | cytosol | - | k141_163_303 or k141_25_51 | -
IT6PT | ITP + D-Tagatose 6-phosphate => H+ + IDP + D-Tagatose 1,6-biphosphate | cytosol | - | k141_12_69 | -
UT6PT | D-Tagatose 6-phosphate + UTP => H+ + D-Tagatose 1,6-biphosphate + UDP | cytosol | - | k141_163_303 or k141_25_51 | -
Aldose 1-epimerase (galactose) | Beta D-Galactose => D-Galactose | cytosol | 5.1.3.3 | k141_132_11 | -
Galactose 1 phosphate uridylyltransferase | Alpha-D-Galactose 1-phosphate + H+ + UTP <=> Diphosphate + UDPgalactose | cytosol | 2.7.7.10, 2.7.7.64 | k141_163_128 | -
Raffinose galactohydrolase | H2O + Raffinose => D-Galactose + Sucrose | cytosol | 3.2.1.22 | k141_65_97 | -

Subsystem: Galactose metabolism